One subsystem of AGORA2 Escherichia coli 5 0959, a genome-scale metabolic model of Escherichia coli 5 0959, version 2.01: 3 reactions and 9 genes.

1. Superoxide Dismutase, EC 1.15.1.1
   2 proton + 2 superoxide -> Hydrogen peroxide + O2  (cytosol)
   Genes: EC50959_RS22710 or (WP_000007283.1 or EC50959_RS03670) or (EC50959_RS0226640 or EC50959_RS03625) or WP_001296937.1

2. hydrogen peroxide reductase (thioredoxin), EC 1.11.1.7
   Hydrogen peroxide + Reduced thioredoxin -> 2 Water + Oxidized thioredoxin  (cytosol)
   Genes: EC50959_RS22085

3. Hydrogen-Peroxide:Hydrogen-Peroxide Oxidoreductase Ec:1.11.1.6
   2 Hydrogen peroxide -> 2 Water + O2  (cytosol)
   Genes: (EC50959_RS04045 or EC50959_RS22880) or (EC50959_RS22880 or EC50959_RS04045)

Genes: EC50959_RS22710, WP_000007283.1, EC50959_RS03670, EC50959_RS0226640, EC50959_RS03625, WP_001296937.1, EC50959_RS22085, EC50959_RS04045, EC50959_RS22880

Subsystem: ROS detoxification